Citric acid cycle in Escherichia coli 95 0183
Subsystem of AGORA2 Escherichia coli 95 0183, a genome-scale metabolic model of Escherichia coli 95 0183, version 2.01. It holds 24 reactions and 36 genes.

reaction | equation | compartment | EC | gene rule | PMID
ACONTa: aconitase (half-reaction A, Citrate hydro-lyase) | Citrate ⇌ cis-Aconitate + H2O | cytosol | 4.2.1.3 | EC950183_RS23850 or (EC950183_RS16190 and EC950183_RS16190) | -
ACONTb: aconitase (half-reaction B, Isocitrate hydro-lyase) | cis-Aconitate + H2O ⇌ Isocitrate | cytosol | 4.2.1.3 | EC950183_RS23850 or (EC950183_RS16190 and EC950183_RS16190) | -
ICDHxi: isocitrate dehydrogenase NAD irreversible | Isocitrate + NAD+ → 2-Oxoglutarate + CO2 + NADH | cytosol | - | - | -
r0163c: 2-oxoglutarate dehydrogenase | 2-Oxoglutarate + H+ + Thiamine diphosphate → 3-Carboxy-1-hydroxypropyl-ThPP + CO2 | cytosol | 1.2.4.2 | 1005406.3.1026_11.peg or 1005406.3.1027_12.peg or 1005406.3.348_13.peg | -
3CARLPDH: 3-Carboxy-1-hydroxypropyl-ThPP:lipoamide | 3-Carboxy-1-hydroxypropyl-ThPP + lipoamide ⇌ S-Succinyldihydrolipoamide + Thiamine diphosphate | cytosol | 1.2.4.2 | 1005406.3.1026_11.peg or 1005406.3.1027_12.peg or 1005406.3.348_13.peg | -
ICDHy: Isocitrate Dehydrogenase (NADP) | Isocitrate + NADP+ → 2-Oxoglutarate + CO2 + NADPH | cytosol | 1.1.1.42 | 1005406.3.1796_7.peg | -
ICL: Isocitrate lyase | Isocitrate → glyoxylate + Succinate | cytosol | 4.1.3.1 | 1005406.3.5033_41.peg | -
SUCD1i: succinate dehydrogenase | FAD + Succinate → FADH2 + Fumarate | cytosol | - | - | -
FRD2: fumarate reductase | Fumarate + Menaquinol 8 → Menaquinone 8 + Succinate | cytosol | 1.3.99.1 | 1005406.3.5262_26.peg or 1005406.3.5263_24.peg | -
SUCDimq: succinate dehydrogenase (irreversible) (menaquinone8) | Menaquinone 8 + Succinate → Fumarate + Menaquinol 8 | cytosol | - | 1005406.3.1021_29.peg or 1005406.3.1022_33.peg | -
FRD3: fumarate reductase | 2-Demethylmenaquinol 8 + Fumarate → 2-Demethylmenaquinone 8 + Succinate | cytosol | 1.3.99.1 | 1005406.3.5262_26.peg or 1005406.3.5263_24.peg | -
SUCDi: succinate dehydrogenase (irreversible) | Ubiquinone-8 + Succinate → Fumarate + Ubiquinol-8 | cytosol | 1.3.5.2 | 1005406.3.1021_29.peg or 1005406.3.1022_33.peg | -
FRD7: fumarate reductase | Fumarate + Ubiquinol-8 → Ubiquinone-8 + Succinate | cytosol | 1.3.99.1 | - | -
SUCOAS: succinyl-CoA synthetase (ADP-forming) | ATP + CoA + Succinate ⇌ ADP + phosphate + Succinyl-CoA | cytosol | 6.2.1.5 | 1005406.3.1028_21.peg or 1005406.3.1029_20.peg | -
r0556ci: succinyl-CoA:enzyme N6-(dihydrolipoyl)lysine S-succinyltransferase, irreversible | dihydrolipoamide + Succinyl-CoA → S-Succinyldihydrolipoamide + CoA | cytosol | - | 1005406.3.1026_11.peg or 1005406.3.1027_12.peg or 1005406.3.348_13.peg | -
FUM: Fumarase | Fumarate + H2O ⇌ L-malate | cytosol | 4.2.1.2 | 1005406.3.1033_37.peg or 1005406.3.2231_36.peg or 1005406.3.2232_34.peg or 1005406.3.5230_35.peg or 1005406.3.5248_36.peg | -
MALFADOi: (S)-Malate:FAD oxidoreductase, irreversible | FAD + L-malate → FADH2 + Oxaloacetate | cytosol | - | WP_000758066.1 or EC950183_RS11235 | -
MDH: Malate Dehydrogenase | L-malate + NAD+ ⇌ H+ + NADH + Oxaloacetate | cytosol | 1.1.1.299, 1.1.1.37 | 1005406.3.4118_38.peg | -
OAACLi: ITP oxaloacetate carboxy lyase adding ITP phosphoenolpyruvate forming, irreversible | ITP(3-) + Oxaloacetate → CO2 + IDP(3-) + Phosphoenolpyruvate | cytosol | - | EC950183_RS04045 | -
OAASr: Oxaloacetate synthase, reversible | Citrate + CoA + H+ ⇌ Acetyl-CoA + H2O + Oxaloacetate | cytosol | 2.3.3.1, 2.3.3.3, 4.1.3.7 | 1005406.3.1019.peg | -
PPCK: phosphoenolpyruvate carboxykinase | ATP + Oxaloacetate → ADP + CO2 + Phosphoenolpyruvate | cytosol | 4.1.1.49 | EC950183_RS05615 | -
ME1: malic enzyme (NAD) | L-malate + NAD+ → CO2 + NADH + Pyruvate | cytosol | 1.1.1.38 | WP_000433455.1 or EC950183_RS04765 | -
CITL: Citrate Lyase | Citrate → Acetate + Oxaloacetate | cytosol | 4.1.3.6 | EC950183_RS21225 or EC950183_RS21230 or EC950183_RS21220 | -
SUCD4: succinate dehyrdogenase | FADH2 + Ubiquinone-8 ⇌ FAD + Ubiquinol-8 | cytosol | 1.3.99.1 | ((EC950183_RS00970 or EC950183_RS20745) and (WP_000775540.1 or EC950183_RS00965 or EC950183_RS20750)) or EC950183_RS0126040 or EC950183_RS20755 | -

Genes: 1005406.3.1026_11.peg, 1005406.3.1027_12.peg, 1005406.3.348_13.peg, EC950183_RS23850, EC950183_RS16190, EC950183_RS21225, EC950183_RS21230, EC950183_RS21220, 1005406.3.5262_26.peg, 1005406.3.5263_24.peg, 1005406.3.1033_37.peg, 1005406.3.2231_36.peg, 1005406.3.2232_34.peg, 1005406.3.5230_35.peg, 1005406.3.5248_36.peg, 1005406.3.1796_7.peg, 1005406.3.5033_41.peg, WP_000758066.1, EC950183_RS11235, 1005406.3.4118_38.peg, WP_000433455.1, EC950183_RS04765, EC950183_RS04045, 1005406.3.1019.peg, EC950183_RS05615, EC950183_RS00970, EC950183_RS20745, WP_000775540.1, EC950183_RS00965, EC950183_RS20750, EC950183_RS0126040, EC950183_RS20755, 1005406.3.1021_29.peg, 1005406.3.1022_33.peg, 1005406.3.1028_21.peg, 1005406.3.1029_20.peg